SRR9275304.asm1 (Gibbons-Lab/2021_microbiome_course_data): genome-scale metabolic model of an organism or community that the file does not name
File SRR9275304.asm1.xml.gz in the GitHub repository Gibbons-Lab/2021_microbiome_course_data.
Description: This model was built with CarveMe version 1.5.1

The model has 2219 reactions, 1410 metabolites and 551 genes. Metabolites by compartment: cytosol 961, extracellular space 229, periplasm 220.
The model file names no subsystems; reactions are grouped by the subsystem or pathway that their identifiers have in BiGG, VMH, KEGG or MetaCyc, so a group may be only a fragment of its pathway.

Subsystems (reactions, genes):
- Exchange and demand reactions: 228, 0
- Transport, Inner Membrane: 209, 97
- Transport: 164, 107
- Alternate Carbon Metabolism: 105, 76
- Cofactor and Prosthetic Group Biosynthesis: 104, 70
- Glycerophospholipid metabolism: 94, 9
- Nucleotide Salvage Pathway: 83, 45
- Transport, Outer Membrane Porin: 78, 1
- PHAs Metabolism: 73, 1
- Fatty Acid Metabolism: 66, 12
- Cell Envelope Biosynthesis: 48, 22
- Reactions with no subsystem: 46, 29
- Transport, extracellular: 45, 31
- Inorganic Ion Transport and Metabolism: 45, 39
- Amino Acid Metabolism: 40, 24
- Membrane Lipid Metabolism: 34, 4
- Arginine and proline metabolism: 33, 21
- Purine and Pyrimidine Biosynthesis: 28, 32
- Methionine Metabolism: 28, 22
- Glycolysis / Gluconeogenesis: 23, 25
- Tyrosine, Tryptophan, and Phenylalanine Metabolism: 23, 25
- Valine, leucine, and isoleucine metabolism: 20, 16
- Transport, Outer Membrane: 18, 0
- Cofactor and Prosthetic Group Metabolism: 18, 15
- Amino acids and related molecules: 16, 10
- Threonine and Lysine Metabolism: 16, 19
- Histidine metabolism: 16, 13
- Nucleotide Metabolism: 14, 14
- Pentose phosphate pathway: 14, 12
- Murein Recycling: 13, 8
- Cysteine Metabolism: 13, 13
- Butanoate metabolism: 13, 8
- Citric Acid Cycle: 13, 16
- Oxidative Phosphorylation: 13, 18
- Starch and sucrose metabolism: 13, 12
- Folate Metabolism: 13, 13
- Pyruvate metabolism: 12, 16
- Purine metabolism: 12, 10
- ATP-driven transport: 12, 14
- Alternate Carbon and Nitrogen source, Amines and Polyamines Metabolism: 11, 2
- Glycine and Serine Metabolism: 10, 16
- Xenobiotic tolerance: 10, 1
- Carbohydrates and related molecules: 9, 5
- Glycine, serine and threonine metabolism: 8, 8
- Polyprenyl Metabolism: 8, 3
- Metabolite Repair: 8, 1
- Nucleotides and nucleic acids: 8, 3
- Fructose and mannose metabolism: 7, 8
- Alanine and Aspartate Metabolism: 7, 12
- Secondary transporters: 7, 4
- Fatty acid activation: 7, 6
- Lipid Metabolism: 7, 3
- Glutamate metabolism: 7, 12
- Pentose and glucuronate interconversions: 6, 3
- Nitrogen metabolism: 6, 3
- Valine, leucine and isoleucine degradation: 6, 4
- Iron uptake and metabolism: 6, 2
- Transport, ABC system: 5, 9
- Transport of unknown mechanism: 5, 0
- Redox Metabolism: 5, 6
- Aromatic Compound degradation: 5, 2
- Pyrimidine metabolism: 5, 3
- Folate biosynthesis: 5, 3
- Murein Biosynthesis: 5, 4
- Lysine biosynthesis: 4, 3
- Thiamine metabolism: 4, 2
- Methylglyoxal Metabolism: 4, 8
- Transport, solvent extrusion: 4, 2
- Glyoxylate and dicarboxylate metabolism: 4, 4
- Glyoxylate Metabolism: 4, 3
- Sterol Biosynthesis: 4, 1
- Fatty acid synthesis: 4, 1
- Xylan Metabolism: 4, 2
- Anaplerotic Reactions: 4, 5
- Central Metabolism: 3, 3
- Alanine, aspartate and glutamate metabolism: 3, 2
- Lysine metabolism: 3, 4
- Amino acid metabolism: Valine, Leucine and Isoleucine biosynthesis: 3, 3
- Riboflavin metabolism: 3, 2
- Nucleotides: 3, 1
- Purine metabolism (De novo): 3, 4
- Tryptophan metabolism: 3, 5
- Nicotinate and nicotinamide metabolism: 3, 2
- Fatty Acid Degradation: 3, 7
- Phosphate and sulfur: 3, 0
- PEP-dependent transporter: 3, 2
- Galactose metabolism: 3, 2
- Carbohydrate Metabolism: 3, 1
- Vitamins and Cofactor Biosynthesis: 3, 1
- Vitamin B6 metabolism: 3, 1
- Cell Wall/Membrane/Envelope Metabolism: 3, 2
- Ubiquinone and other terpenoid-quinone biosynthesis: 2, 0
- Selenoamino acid metabolism: 2, 2
- Stickland Reaction: 2, 2
- Glycerolipid metabolism: 2, 7
- Lysine degradation: 2, 0
- Other Amino Acid Metabolism: 2, 3
- One carbon pool by folate: 2, 1
- Alternate Carbon, Ascorbate and Aldarate Metabolism: 2, 1
- NAD Metabolism: 2, 2
- Cholesterol metabolism: 2, 2
- Energy Production and Conversion: 2, 1
- Glucan Metabolism: 2, 2
- Lipids: 2, 1
- Mannan Metabolism: 2, 0
- Terpenoid backbone biosynthesis: 2, 1
- Inositol phosphate metabolism: 2, 1
- Propanoate metabolism: 2, 2
- Mannitol Metabolism: 2, 1
- Sulfur metabolism: 2, 0
- Channel-type facilitator: 2, 2
- Biomass and maintenance functions: 2, 1
- TCA cycle: 2, 3
- Gluconeogenesis: 2, 1
- Phosphonate and phosphate metabolism: 2, 1
- Inorganic polyphosphates metabolism: 2, 1
- Aminosugar metabolism: 2, 2
- 1 2 Propanediol Catabolism: 1, 0
- Pantothenate and CoA biosynthesis: 1, 0
- Aromatic Compounds Degradation, B Ketoadipate pathway: 1, 0
- Benzoate degradation: 1, 0
- Urea cycle and metabolism of amino groups: 1, 1
- Aromatic Acid Breakdown: 1, 1
- Aminosugars metabolism: 1, 1
- Alternate Carbon, Butanediol Metabolism: 1, 1
- Pyruvate Met: 1, 1
- aminophosphonate metabolism: 1, 0
- Coenzymes and prosthetic groups: 1, 1
- Amino acid metabolism: Cysteine and Methionine metabolism: 1, 1
- IMP Biosynthesis: 1, 2
- Phenylalanine, tyrosine and tryptophan biosynthesis: 1, 2
- beta-Alanine metabolism: 1, 1
- Cofactor and Prosthetic Group Biosynthesis, Pantothenate and CoA Biosynthesis: 1, 1
- Cell Envelope Biosynthesis, Cellulose Metabolism: 1, 1
- Other function: 1, 1
- Carbon metabolism: 1, 0
- Alternate Carbon and Nitrogen source, Ectoine Metabolism: 1, 1
- Alternate Carbon and Nitrogen source, D Amino acids Metabolism: 1, 0
- Pyrimidine catabolism: 1, 2
- Methionine Salvage: 1, 0
- Membrane bioenergetics: 1, 0
- Glutathione metabolism: 1, 1
- Hydrogen production: 1, 0
- Phenylacetyl-CoA pathway: 1, 1
- Sulfite metabolism: 1, 0
- Citrate cycle (TCA cycle): 1, 1
- Fatty acid elongation: 1, 1
- L-alpha-aminoadipic acid (L-AAA) biosynthesis: 1, 0
- Laminarine Metabolism: 1, 2
- Other: 1, 0
- NO3 transport: 1, 0
- Nitrite metabolism: 1, 1
- ORN transport: 1, 1
- Phenylalanine metabolism: 1, 0
- Aromatic Compounds Degradation, Phenylacetyl CoA Catabolom: 1, 0
- Pyruvate metabolism/TCA Reactions: 1, 1
- Calvin cycle/Pentose phosphate pathway: 1, 1
- CoA Biosynthesis: 1, 0
- Translation: 1, 2
- Raffinose Metabolism: 1, 1
- Alternate Carbon source: 1, 1
- Oxidoreduction of electron transfer metabolites: 1, 1
- Thiamin Biosynthesis: 1, 1
- Peptidoglycan Metabolism: 1, 1

Biomass reaction Biomass reaction: 0.000223 10-Formyltetrahydrofolate + 0.513689 L-Alanine + 0.000223 S-Adenosyl-L-methionine + 0.295792 L-Arginine + 0.241055 L-Asparagine + 0.241055 L-Aspartate + 54.1248 ATP + 0.005205 Calcium + 0.005205 Chloride + 0.000576 Coenzyme A + 0.0001 Co2+ + 0.133508 CTP + 0.000709 Copper + 0.09158 L-Cysteine + 0.026166 DATP + 0.027017 DCTP + 0.027017 DGTP + 0.026166 DTTP + 0.000223 Flavin adenine dinucleotide oxidized + 0.006715 Fe2+ + 0.007808 Iron (Fe3+) + 0.26316 L-Glutamine + 0.26316 L-Glutamate + 0.612638 Glycine + 0.215096 GTP + 48.6015 H2O + 0.094738 L-Histidine + 0.290529 L-Isoleucine + 0.195193 Potassium + 0.450531 L-Leucine + 0.343161 L-Lysine + 0.153686 L-Methionine + 0.008675 Magnesium + 0.000223 5,10-Methylenetetrahydrofolate + 0.000691 Manganese + 0.0001 Menaquinol 8 + 0.001831 Nicotinamide adenine dinucleotide + 0.000447 Nicotinamide adenine dinucleotide phosphate + 0.185265 L-Phenylalanine + 0.221055 L-Proline + 0.000223 Pyridoxal 5'-phosphate + 0.000223 Riboflavin C17H20N4O6 + 0.215792 L-Serine + 0.004338 Sulfate + 0.000223 5,6,7,8-Tetrahydrofolate + 0.000223 Thiamine diphosphate + 0.253687 L-Threonine + 0.056843 L-Tryptophan + 0.137896 L-Tyrosine + 0.1 Undecaprenyl-diphospho-N-acetylmuramoyl-(N-acetylglucosamine)-L-ala-D-glu-meso-2,6-diaminopimeloyl-D-ala-D-ala + 0.144104 UTP + 0.423162 L-Valine + 0.000341 Zinc => 53.95 ADP + 53.95 H+ + 53.9457 Phosphate + 0.773903 Diphosphate